Path2Models BMID000000140874: Benzoxazinoid biosynthesis
Organism: Streptococcus pyogenes serotype M49 (strain NZ131)
1 reaction.
The model assigns no subsystems; reactions are grouped by the KEGG pathway of their KEGG reaction, so a group may be only a fragment of its pathway. Arrows are two-way because the pipeline did not curate directions.

reaction | equation | compartment | EC | gene rule | PMID
(1S,2R)-1-C-(indol-3-yl)glycerol 3-phosphate D-glyceraldehyde-3-phosphate-lyase | indole + D-glyceraldehyde 3-phosphate ⇌ (1S,2R)-1-C-(indol-3-yl)glycerol 3-phosphate(2-) | intracellular | 4.1.2.8, 4.2.1.20 | - | -